Transport, extracellular in Homo sapiens (part 4 of 11)
Subsystem of Th1_SpecificModel_matlab (HelikarLab/COMO), a genome-scale metabolic model of Homo sapiens. It holds 1417 reactions and 156 genes.

- Biliverdin [cytoplasm] + Sodium [cytoplasm] <=> Biliverdin [extracellular] + Sodium [extracellular]. Transport of Biliverdin, no gene assigned. no evidence for such reaction, similar transport as bilirubin is assumed.
- Beta-Tocopherol [extracellular] => Beta-Tocopherol [cytoplasm]. Beta-Tocopherol (Vit. E) transport, no gene assigned.
- Benzoate [extracellular] <=> Benzoate [cytoplasm]. Benzoate transport (diffusion), no gene assigned.
- (S)-2-Aminobutanoate [cytoplasm] <=> (S)-2-Aminobutanoate [extracellular]. (S)-2-Aminobutanoate, no gene assigned. no evidence for such reaction,diffusion is assumed.
- 5Alpha-Pregnane-3,20-Dione [cytoplasm] + ATP [cytoplasm] + H2O [cytoplasm] => 5Alpha-Pregnane-3,20-Dione [extracellular] + ADP [cytoplasm] + H+ [cytoplasm] + Orthophosphate [cytoplasm]. Transport of 5Alpha-Pregnane-3, 20-Dione, Extracellular, encoded by ABCB1. Our studies indicate that several sex-steroid hormones are substrates for P-gp-mediated transport and are also able to induce P-gp expression at both the protein and mRNA level in vitro. Stimulation of P-gp ATPase catalytic activity by steroid hormones was also observed, suggesting physical interactions and identifying a need for further investigations to understand the in vivo effects of endogenous and synthetic steroid hormones on the expression and function of P-gp.
- Lithocholate [cytoplasm] + Sodium [cytoplasm] <=> Lithocholate [extracellular] + Sodium [extracellular]. Transport of Lithocholate, Sodium Symport, encoded by SLC10A1.
- 13-L-Hydroperoxylinoleic Acid [cytoplasm] + ATP [cytoplasm] + H2O [cytoplasm] => 13-L-Hydroperoxylinoleic Acid [extracellular] + ADP [cytoplasm] + H+ [cytoplasm] + Orthophosphate [cytoplasm]. Transport of 13(S)-HPODE, Active, no gene assigned. Energy required for efflux of long chain fatty acids. We surmised that E. coli already possesses the ability to secrete FFA via native drug efflux pumps or other transport machinery and sought to identify the genes responsible in this study such that they could be overexpressed to allow improved production of FFA.
- 13-L-Hydroperoxylinoleic Acid [cytoplasm] <=> 13-L-Hydroperoxylinoleic Acid [extracellular]. Transport of 13(S)-HPODE, Diffusion, no gene assigned. no evidence for such reaction,diffusion is assumed.
- 5-Hydroxyeicosatetraenoate [cytoplasm] + ATP [cytoplasm] + H2O [cytoplasm] => 5-Hydroxyeicosatetraenoate [extracellular] + ADP [cytoplasm] + H+ [cytoplasm] + Orthophosphate [cytoplasm]. Transport of 5(S)-HETE, Active Transport, no gene assigned. Energy required for efflux of long chain fatty acids. We surmised that E. coli already possesses the ability to secrete FFA via native drug efflux pumps or other transport machinery and sought to identify the genes responsible in this study such that they could be overexpressed to allow improved production of FFA.
- 5-Hydroxyeicosatetraenoate [cytoplasm] <=> 5-Hydroxyeicosatetraenoate [extracellular]. Transport of 5(S)-HETE, Diffusion, no gene assigned. no evidence for such reaction,diffusion is assumed.
- 2-Hydroxyestrone [cytoplasm] + ATP [cytoplasm] + H2O [cytoplasm] => 2-Hydroxyestrone [extracellular] + ADP [cytoplasm] + H+ [cytoplasm] + Orthophosphate [cytoplasm]. Transport of 2-Hydroxyestrone, Extracellular, no gene assigned. Our studies indicate that several sex-steroid hormones are substrates for P-gp-mediated transport and are also able to induce P-gp expression at both the protein and mRNA level in vitro. Stimulation of P-gp ATPase catalytic activity by steroid hormones was also observed, suggesting physical interactions and identifying a need for further investigations to understand the in vivo effects of endogenous and synthetic steroid hormones on the expression and function of P-gp. Transport mechsniam similar to estrone-sulphate is assumed.
- 2-Methoxyestrone [cytoplasm] + ATP [cytoplasm] + H2O [cytoplasm] => 2-Methoxyestrone [extracellular] + ADP [cytoplasm] + H+ [cytoplasm] + Orthophosphate [cytoplasm]. Transport of 2-Methoxyestrone, Extracellular, encoded by ABCB1. Our studies indicate that several sex-steroid hormones are substrates for P-gp-mediated transport and are also able to induce P-gp expression at both the protein and mRNA level in vitro. Stimulation of P-gp ATPase catalytic activity by steroid hormones was also observed, suggesting physical interactions and identifying a need for further investigations to understand the in vivo effects of endogenous and synthetic steroid hormones on the expression and function of P-gp.
- 16Alpha-Hydroxyestrone [cytoplasm] <=> 16Alpha-Hydroxyestrone [extracellular]. Transport of 16Alpha-Hydroxyestrone, no gene assigned. curation of Harvey. Addition of new rxns to Recon for enabling accurate whole-body physiology. Genes/proteins for the metabolic reactions occurance in the respective organ come from Human proteome data by Kim et al. Corresponding metabolites needed to be mentioned with transport reactions.
- 2-Hydroxyestradiol [cytoplasm] + ATP [cytoplasm] + H2O [cytoplasm] => 2-Hydroxyestradiol [extracellular] + ADP [cytoplasm] + H+ [cytoplasm] + Orthophosphate [cytoplasm]. Transport of 2-Hydroxyestradiol-17Beta, Extracellular, encoded by ABCB1. Our studies indicate that several sex-steroid hormones are substrates for P-gp-mediated transport and are also able to induce P-gp expression at both the protein and mRNA level in vitro. Stimulation of P-gp ATPase catalytic activity by steroid hormones was also observed, suggesting physical interactions and identifying a need for further investigations to understand the in vivo effects of endogenous and synthetic steroid hormones on the expression and function of P-gp.
- 2-Methoxyestradiol-17Beta [cytoplasm] + ATP [cytoplasm] + H2O [cytoplasm] => 2-Methoxyestradiol-17Beta [extracellular] + ADP [cytoplasm] + H+ [cytoplasm] + Orthophosphate [cytoplasm]. Transport of 2-Methoxyestradiol-17Beta, Extracellular, encoded by ABCB1. Our studies indicate that several sex-steroid hormones are substrates for P-gp-mediated transport and are also able to induce P-gp expression at both the protein and mRNA level in vitro. Stimulation of P-gp ATPase catalytic activity by steroid hormones was also observed, suggesting physical interactions and identifying a need for further investigations to understand the in vivo effects of endogenous and synthetic steroid hormones on the expression and function of P-gp.
- Uroporphyrin I [cytoplasm] <=> Uroporphyrin I [extracellular]. Assumed Passive Diffusion into Extracellular Space, no gene assigned. no evidence found for specific transporter
- Coproporphyrin I [cytoplasm] => Coproporphyrin I [extracellular]. Passive Diffusion into Extracellular Space, no gene assigned. evidence in hepatocytes (basolateral membrane), passive excretion into urine of the fraction that is not excreted into bile
- Coproporphyrin Iii [cytoplasm] => Coproporphyrin Iii [extracellular]. Passive Diffusion into Extracellular Space, no gene assigned. evidence in hepatocytes (basolateral membrane), passive excretion into urine of the fraction that is not excreted into bile
- Lipoxin A4 [cytoplasm] + H+ [cytoplasm] <=> Lipoxin A4 [extracellular] + H+ [extracellular]. Transport of Lipoxin A4, Proton Symport, no gene assigned. This influx was sensitive to a number of anionic inhibitors, including 3,5-diiodosalicylic acid (K0.5 12 microM), pentachlorophenol (K0.5 25 microM), alpha-cyano-beta-(1-phenylindol-3-yl) acrylic acid, and the organomercurial agents mersalyl (K0.5 110 microM) and p-hydroxy-mercuribenzoate. Influx, which was Na+ and membrane voltage independent, exhibited a striking dependence on pH (negative log of dissociation 5.9), results compatible with an H+ + LXA4 anion cotransport system. The LXA4 carrier did not appear to interact with arachidonic acid, prostaglandin E2, 15(S)-hydroxy-(5Z,8Z,11Z,13E)-e
- Lipoxin B4 [cytoplasm] + H+ [cytoplasm] <=> Lipoxin B4 [extracellular] + H+ [extracellular]. Transport of Lipoxin B4, Proton Symport, no gene assigned. This influx was sensitive to a number of anionic inhibitors, including 3,5-diiodosalicylic acid (K0.5 12 microM), pentachlorophenol (K0.5 25 microM), alpha-cyano-beta-(1-phenylindol-3-yl) acrylic acid, and the organomercurial agents mersalyl (K0.5 110 microM) and p-hydroxy-mercuribenzoate. Influx, which was Na+ and membrane voltage independent, exhibited a striking dependence on pH (negative log of dissociation 5.9), results compatible with an H+ + LXA4 anion cotransport system. The LXA4 carrier did not appear to interact with arachidonic acid, prostaglandin E2, 15(S)-hydroxy-(5Z,8Z,11Z,13E)-e
- Picolinic Acid [cytoplasm] <=> Picolinic Acid [extracellular]. Assumed Passive Diffusion into Extracellular Space, no gene assigned. no evidence found for specific transporter
- Anandamide [cytoplasm] <=> Anandamide [extracellular]. Transport of Anandamide, Diffusion, no gene assigned. Anandamide (AEA) uptake has been described over the last decade to occur by facilitated diffusion, but a protein has yet to be isolated.
- 2-Arachidonoylglycerol [cytoplasm] <=> 2-Arachidonoylglycerol [extracellular]. Assumed Passive Diffusion into Extracellular Space, no gene assigned. Passive endocannabinoid membrane transporter (EMT) is likely but not identified. Efficient uptake of these lipids may involve rate-limited simple diffusion, uptake through a putative membrane transporter, or lipid raft-mediated endocytosis depending upon the cell type.
- 5,6-Epoxy-8,11,14-eicosatrienoic Acid [cytoplasm] + ATP [cytoplasm] + H2O [cytoplasm] => 5,6-Epoxy-8,11,14-eicosatrienoic Acid [extracellular] + ADP [cytoplasm] + H+ [cytoplasm] + Orthophosphate [cytoplasm]. Transport of 5, 6-EET, Active Transport, no gene assigned. Energy required for efflux of long chain fatty acids. We surmised that E. coli already possesses the ability to secrete FFA via native drug efflux pumps or other transport machinery and sought to identify the genes responsible in this study such that they could be overexpressed to allow improved production of FFA.
- 5,6-Epoxy-8,11,14-eicosatrienoic Acid [cytoplasm] <=> 5,6-Epoxy-8,11,14-eicosatrienoic Acid [extracellular]. Transport of 5, 6-EET, Diffusion, no gene assigned. no evidence for such reaction,diffusion is assumed.
- 8,9-Epoxyeicosatrienoic Acid [cytoplasm] <=> 8,9-Epoxyeicosatrienoic Acid [extracellular]. Transport of 8, 9-EET, Diffusion, no gene assigned. no evidence for such reaction,diffusion is assumed.
- 8,9-Epoxyeicosatrienoic Acid [cytoplasm] + ATP [cytoplasm] + H2O [cytoplasm] => 8,9-Epoxyeicosatrienoic Acid [extracellular] + ADP [cytoplasm] + H+ [cytoplasm] + Orthophosphate [cytoplasm]. Transport of 8, 9-EET, Active Transport, no gene assigned. Energy required for efflux of long chain fatty acids. We surmised that E. coli already possesses the ability to secrete FFA via native drug efflux pumps or other transport machinery and sought to identify the genes responsible in this study such that they could be overexpressed to allow improved production of FFA.
- 9,10-Epoxyoctadecenoic acid (9(10)-EpOME) [cytoplasm] + ATP [cytoplasm] + H2O [cytoplasm] => 9,10-Epoxyoctadecenoic acid (9(10)-EpOME) [extracellular] + ADP [cytoplasm] + H+ [cytoplasm] + Orthophosphate [cytoplasm]. Transport of 9 (10)-Epome, Active Transport, no gene assigned. Energy required for efflux of long chain fatty acids. We surmised that E. coli already possesses the ability to secrete FFA via native drug efflux pumps or other transport machinery and sought to identify the genes responsible in this study such that they could be overexpressed to allow improved production of FFA.
- 9,10-Epoxyoctadecenoic acid (9(10)-EpOME) [cytoplasm] <=> 9,10-Epoxyoctadecenoic acid (9(10)-EpOME) [extracellular]. Transport of 9 (10)-Epome, Diffusion, no gene assigned. no evidence for such reaction,diffusion is assumed.
- (9Z)-12,13-Epoxyoctadecenoic acid (12(13)-EpOME) [cytoplasm] + ATP [cytoplasm] + H2O [cytoplasm] => (9Z)-12,13-Epoxyoctadecenoic acid (12(13)-EpOME) [extracellular] + ADP [cytoplasm] + H+ [cytoplasm] + Orthophosphate [cytoplasm]. Transport of 12 (13)-Epome, FATP, no gene assigned. Energy required for long chain fatty acid efflux. We surmised that E. coli already possesses the ability to secrete FFA via native drug efflux pumps or other transport machinery and sought to identify the genes responsible in this study such that they could be overexpressed to allow improved production of FFA
- (9Z)-12,13-Epoxyoctadecenoic acid (12(13)-EpOME) [cytoplasm] <=> (9Z)-12,13-Epoxyoctadecenoic acid (12(13)-EpOME) [extracellular]. Transport of 12 (13)-Epome, Diffusion, no gene assigned.
- ATP [cytoplasm] + Cholic acid-24glucuronide, CA-24G [cytoplasm] + H2O [cytoplasm] => ADP [cytoplasm] + Cholic acid-24glucuronide, CA-24G [extracellular] + H+ [cytoplasm] + Orthophosphate [cytoplasm]. Glucuronidated bile acid excretion (CA-24G), encoded by (ABCC3) or ABCC2 or (ABCG2). Glucuronidated bile acids in the liver are readily excreted into urine and/or bile. Glucuronidated BAs in the ileocyte and colonocyte are exported across apical membrane by MRP2 or ABCG2 or across the basolateral membrane by MRP3. AH
- Cholic acid-24glucuronide, CA-24G [cytoplasm] <=> Cholic acid-24glucuronide, CA-24G [endoplasmic_reticulum]. Glucuronidated Compound Transport (CA-24G), no gene assigned. Based on BILDGLCURtr on VMH, which transports similar compound. AH
- ATP [cytoplasm] + Cholic acid 3-sulfate [cytoplasm] + H2O [cytoplasm] => ADP [cytoplasm] + Cholic acid 3-sulfate [extracellular] + H+ [cytoplasm] + Orthophosphate [cytoplasm]. Cholic acid 3-sulfate ABC bile acid transporter, encoded by (ABCC3) or ABCC4 or ABCC2 or (ABCG2). Sulfated bile acids are excreted from the liver into systematic blood circulation via MRP3 or MRP4.In the enterocyte, they are released into the lumen by MRP2 or ABCG2
- Carnosine [extracellular] <=> Carnosine [cytoplasm]. Transport of Carnosine, no gene assigned.
- Beta-Carotene [extracellular] <=> Beta-Carotene [cytoplasm]. Beta-carotene transport via diffusion, no gene assigned.
- Carnosine [extracellular] + H+ [extracellular] => Carnosine [cytoplasm] + H+ [cytoplasm]. Transport of L-Carnosine by the apical PEPT1 amino acid transporters across the brush border cells of the enterocytes of the intestine and renal cells, encoded by SLC15A1. PMID 10330047. PEPT1 appears to transport all di- and tri- peptides across the brush border of the intestinal cells (Sareen S. Gropper, Jack L. Smith, James L. Groff (2009) Advanced nutrition and human metabolism, Wadsworth cengage learning, 5th edition, page 193). PEPT1 is expressed highly in intestinal cells where as PEPT2 is localized to renal cells (PMID: 10330047).
- (-)-Trans-Carveol [extracellular] <=> (-)-Trans-Carveol [cytoplasm]. Xenobiotic transport, no gene assigned. unknown mechanism, xenobiotic transport (original and metabolized) NJ
- N-Carbamoyl-L-Aspartate [extracellular] <=> N-Carbamoyl-L-Aspartate [cytoplasm]. Transport of N-carbamoyl-L-aspartate, no gene assigned.
- ATP [cytoplasm] + Chenodeoxycholic acid-24glucuronide, CDCA-24G [cytoplasm] + H2O [cytoplasm] => ADP [cytoplasm] + Chenodeoxycholic acid-24glucuronide, CDCA-24G [extracellular] + H+ [cytoplasm] + Orthophosphate [cytoplasm]. Glucuronidated bile acid excretion (CDCA-24G), encoded by (ABCC3) or ABCB11 or ABCC2 or (ABCG2). Glucuronidated bile acids in the liver are readily excreted into urine and/or bile. Glucuronidated BAs in the ileocyte and colonocyte are exported across apical membrane by MRP2 or ABCG2 or across the basolateral membrane by MRP3. AH
- Chenodeoxycholic acid-24glucuronide, CDCA-24G [cytoplasm] <=> Chenodeoxycholic acid-24glucuronide, CDCA-24G [endoplasmic_reticulum]. Glucuronidated Compound Transport (CDCA-24G), no gene assigned. Based on BILDGLCURtr on VMH, which transports similar compound. AH
- ATP [cytoplasm] + Chenodeoxycholic acid-3glucuronide, CDCA-3G [cytoplasm] + H2O [cytoplasm] => ADP [cytoplasm] + Chenodeoxycholic acid-3glucuronide, CDCA-3G [extracellular] + H+ [cytoplasm] + Orthophosphate [cytoplasm]. Glucuronidated bile acid excretion (CDCA-3G), encoded by (ABCC3) or ABCB11 or ABCC2 or (ABCG2). Glucuronidated bile acids in the liver are readily excreted into urine and/or bile. Glucuronidated BAs in the ileocyte and colonocyte are exported across apical membrane by MRP2 or ABCG2 or across the basolateral membrane by MRP3. AH
- Chenodeoxycholic acid-3glucuronide, CDCA-3G [cytoplasm] <=> Chenodeoxycholic acid-3glucuronide, CDCA-3G [endoplasmic_reticulum]. Glucuronidated Compound Transport (CDCA-3G), no gene assigned. Based on BILDGLCURtr on VMH, which transports similar compound. AH
- Malonic Dialdehyde [cytoplasm] <=> Malonic Dialdehyde [extracellular]. Assumed Passive Diffusion into Extracellular Space, no gene assigned. evidence of concentration dependant uptake in fibroblasts of rats
- 6-Oxo-Prostaglandin F1Alpha [endoplasmic_reticulum] <=> 6-Oxo-Prostaglandin F1Alpha [cytoplasm]. Transport of 6-Oxo-Prostaglandin F1Alpha, Intracellular, no gene assigned. no evidence for such reaction,diffusion is assumed.
- 5-S-Cysteinyldopa [cytoplasm] <=> 5-S-Cysteinyldopa [extracellular]. Transport of 5-S-Cysteinyldopa, no gene assigned.
- 8-Dehydrocholesterol [cytoplasm] + ATP [cytoplasm] + H2O [cytoplasm] => 8-Dehydrocholesterol [extracellular] + ADP [cytoplasm] + H+ [cytoplasm] + Orthophosphate [cytoplasm]. Active Transport of 8-Dehydrocholesterol, no gene assigned. no evidence for such reaction, transport mechanism similar to cholesterol is assumed.
- 8-Dehydrocholesterol [cytoplasm] <=> 8-Dehydrocholesterol [extracellular]. Transport of 8-Dehydrocholesterol, Diffusion, no gene assigned.
- 17Alpha-Hydroxypregnenolone Sulfate [cytoplasm] + ATP [cytoplasm] + H2O [cytoplasm] => 17Alpha-Hydroxypregnenolone Sulfate [extracellular] + ADP [cytoplasm] + H+ [cytoplasm] + Orthophosphate [cytoplasm]. Transport of 17Alpha-Hydroxypregnenolone Sulfate, Extracellular, encoded by ABCB1. Our studies indicate that several sex-steroid hormones are substrates for P-gp-mediated transport and are also able to induce P-gp expression at both the protein and mRNA level in vitro. Stimulation of P-gp ATPase catalytic activity by steroid hormones was also observed, suggesting physical interactions and identifying a need for further investigations to understand the in vivo effects of endogenous and synthetic steroid hormones on the expression and function of P-gp.
- Homocysteine Thiolactone [cytoplasm] <=> Homocysteine Thiolactone [extracellular]. Transport of HomocysteineThiolactone, no gene assigned. Freely diffuses.
- 11-Dehydrothromboxane B2 [cytoplasm] + ATP [cytoplasm] + H2O [cytoplasm] => 11-Dehydrothromboxane B2 [extracellular] + ADP [cytoplasm] + H+ [cytoplasm] + Orthophosphate [cytoplasm]. Transport (ATP-Dependent) into Extracellular Space (EC 3.6.3.44), encoded by ABCC4 or ABCC1.
- N-Acetyl-L-Asparagine [cytoplasm] <=> N-Acetyl-L-Asparagine [extracellular]. Transport of N-Acetyl-L-Asparagine, no gene assigned. no evidence for such reaction,diffusion is assumed.
- 9-Cis-Retinoate [cytoplasm] <=> 9-Cis-Retinoate [extracellular]. Transport of 9-Cis-Retinoate, no gene assigned. No evidence found for such reaction, so diffusion assumed.
- 4-Hydroxy-2-Nonenal [cytoplasm] + ATP [cytoplasm] + H2O [cytoplasm] => 4-Hydroxy-2-Nonenal [extracellular] + ADP [cytoplasm] + H+ [cytoplasm] + Orthophosphate [cytoplasm]. Transport (ATP-Dependent) into Extracellular Space (EC 3.6.3.44), encoded by ABCC1.
- Beta-Hydroxy-Beta-Methylbutyrate [cytoplasm] <=> Beta-Hydroxy-Beta-Methylbutyrate [extracellular]. Transport for Beta-Hydroxy-Beta-Methylbutyrate, no gene assigned. no evidence for such reaction,diffusion is assumed.
- 9,10-Hydroxyoctadec-12(Z)-Enoate [cytoplasm] + ATP [cytoplasm] + H2O [cytoplasm] => 9,10-Hydroxyoctadec-12(Z)-Enoate [extracellular] + ADP [cytoplasm] + H+ [cytoplasm] + Orthophosphate [cytoplasm]. Transport (ATP-Dependent) into Extracellular Space, no gene assigned. Energy required for efflux of long chain fatty acids. We surmised that E. coli already possesses the ability to secrete FFA via native drug efflux pumps or other transport machinery and sought to identify the genes responsible in this study such that they could be overexpressed to allow improved production of FFA.
- 12,13-Hydroxyoctadec-9(Z)-Enoate [cytoplasm] + ATP [cytoplasm] + H2O [cytoplasm] => 12,13-Hydroxyoctadec-9(Z)-Enoate [extracellular] + ADP [cytoplasm] + H+ [cytoplasm] + Orthophosphate [cytoplasm]. Transport (ATP-Dependent) into Extracellular Space, no gene assigned. Energy required for efflux of long chain fatty acids. We surmised that E. coli already possesses the ability to secrete FFA via native drug efflux pumps or other transport machinery and sought to identify the genes responsible in this study such that they could be overexpressed to allow improved production of FFA.
- 6,7-Dihydroxy-1,2,3,4-Tetrahydroisoquinoline [cytoplasm] <=> 6,7-Dihydroxy-1,2,3,4-Tetrahydroisoquinoline [extracellular]. Transport of 6, 7-Dihydroxy-1, 2, 3, 4-Tetrahydroisoquinoline, no gene assigned. It is found in urine so it should be transported.
- 5Alpha-Androstane-3Alpha,17Beta-Diol [cytoplasm] + ATP [cytoplasm] + H2O [cytoplasm] => 5Alpha-Androstane-3Alpha,17Beta-Diol [extracellular] + ADP [cytoplasm] + H+ [cytoplasm] + Orthophosphate [cytoplasm]. Transport of 5Alpha-Androstane-3Alpha, 17Beta-Diol, Extracellular, encoded by ABCB1. Our studies indicate that several sex-steroid hormones are substrates for P-gp-mediated transport and are also able to induce P-gp expression at both the protein and mRNA level in vitro. Stimulation of P-gp ATPase catalytic activity by steroid hormones was also observed, suggesting physical interactions and identifying a need for further investigations to understand the in vivo effects of endogenous and synthetic steroid hormones on the expression and function of P-gp.
- Allopregnanolone [cytoplasm] + ATP [cytoplasm] + H2O [cytoplasm] => Allopregnanolone [extracellular] + ADP [cytoplasm] + H+ [cytoplasm] + Orthophosphate [cytoplasm]. Transport of Allopregnanolone, Extracellular, encoded by ABCB1. Our studies indicate that several sex-steroid hormones are substrates for P-gp-mediated transport and are also able to induce P-gp expression at both the protein and mRNA level in vitro. Stimulation of P-gp ATPase catalytic activity by steroid hormones was also observed, suggesting physical interactions and identifying a need for further investigations to understand the in vivo effects of endogenous and synthetic steroid hormones on the expression and function of P-gp.
- 6-Trans-Leukotriene B4 (5S,12R-Dihydroxy-6E,8E,10E,14Z-Eicosatetraenoic Acid) [cytoplasm] + ATP [cytoplasm] + H2O [cytoplasm] => 6-Trans-Leukotriene B4 (5S,12R-Dihydroxy-6E,8E,10E,14Z-Eicosatetraenoic Acid) [extracellular] + ADP [cytoplasm] + H+ [cytoplasm] + Orthophosphate [cytoplasm]. Transport of 6-Trans-Leukotriene B4, Active Transport, no gene assigned. The transport of leukotriene C4 (LTC4) in membrane vesicles prepared from KCP-4 cells was facilitated by an ATP-dependent pump that appeared very similar to the GS-X pump. Transport mechanism similar to LTC4 is assumed.
- 11-Cis-Eicosenoate [cytoplasm] + ATP [cytoplasm] + H2O [cytoplasm] => 11-Cis-Eicosenoate [extracellular] + ADP [cytoplasm] + H+ [cytoplasm] + Orthophosphate [cytoplasm]. Transport of 11-Cis-Eicosenoate, no gene assigned. ABC transport for very long chain fatty acids
- 0.0046 11-Cis-Eicosenoate + 0.0001 10Z-Heptadecenoic Acid + 0.0023 11Z,14Z-Eicosadienoic Acid + 0.0003 11Z,14Z,17Z-Eicosatrienoic Acid + 0.0002 13Z-Eicosenoic Acid + 0.003 13Z-Octadecenoic Acid + 0.0001 13Z,16Z-Docosadienoic Acid + 0.0001 7Z-Octadecenoic Acid + 0.0004 7Z-Tetradecenoic Acid + 0.0001 10Z,13Z,16Z,19Z-Docosatetraenoic Acid + 0.0001 10Z,13Z,16Z-Docosatriynoic Acid + 0.0001 12Z,15Z,18Z,21Z-Tetracosatetraenoic Acid + 0.0001 13Z,16Z,19Z-Docosatrienoic Acid + 0.0045 7Z-Hexadecenoic Acid + 0.0002 8Z,11Z-Eicosadienoic Acid + 0.001 9Z-Eicosenoic Acid + 0.0037 9Z-Heptadecenoic Acid + 0.0001 11Z-Docosenoic Acid + 0.0001 Heneicosanoic Acid + 0.0001 5Z,8Z,11Z-Eicosatrienoic Acid + 0.0001 Nonadecanoic Acid + 0.0001 5Z-Tetradecenoic Acid + 0.0001 Tricosanoic Acid + 0.0001 Tridecanoic Acid + 0.0001 17Z-Hexacosenoic Acid + 0.0008 Adrenic Acid + 0.0009 Arachidic Acid + 0.0051 Arachidonate + 0.0009 Docosapentaenoic Acid + 0.0012 Cervonic Acid, C22:6 N-3 + 0.0001 (4Z,7Z,10Z,13Z,16Z)-Docosa-4,7,10,13,16-Pentaenoic Acid + 0.0061 Dodecanoic Acid + 0.0021 Dihomo-Gamma-Linolenate + 0.0002 13-Docosenoate + 0.0002 Docosanoic Acid + 0.0004 Omega-3-Arachidonic Acid + 0.0001 (9E)-Octadecenoic Acid + 0.2478 Hexadecanoate (N-C16:0) + 0.0395 Hexadecenoate (N-C16:1) + 0.0001 Cerotic Acid + 0.0001 Margaric Acid + 0.0001 Lignocerate + 0.0001 Linoelaidic Acid (All Trans C18:2) + 0.1573 Linoleate + 0.0073 Alpha-Linolenate + 0.0005 Gamma-Linolenate + 0.0001 Nervonic Acid + 0.0613 Octadecanoate (N-C18:0) + 0.383 Octadecenoate (N-C18:1) + 0.0039 Pentadecanoic Acid + 0.0001 Stearidonic Acid C18:4, N-3 + 0.0001 6Z,9Z,12Z,15Z,18Z,21Z-Tetracosahexaenoic Acid + 0.0001 9Z,12Z,15Z,18Z,21Z-Tetracosapentaenoic Acid + 0.0001 6Z,9Z,12Z,15Z,18Z-Tetracosapentaenoic Acid + 0.0001 9Z,12Z,15Z,18Z-Tetracosatetraenoic Acid + 0.0009 Timnodonic Acid C20:5, N-3 + 0.035 Tetradecanoic Acid + 0.0023 9E-Tetradecenoic Acid (N-C14:1) + 0.0204 Vaccenic Acid => Nefa-Blood-Pool-Out in the extracellular. HMR 0016, no gene assigned.
- 13-Docosenoate [cytoplasm] <=> 13-Docosenoate [extracellular]. Ce2512Te, no gene assigned. taken from adipocyte model
- ATP [cytoplasm] + H2O [cytoplasm] + Nervonic Acid [cytoplasm] => ADP [cytoplasm] + H+ [cytoplasm] + Nervonic Acid [extracellular] + Orthophosphate [cytoplasm]. Transport of 15-Tetracosenoate, Active Transport, no gene assigned. Energy required for efflux of long chain fatty acids. We surmised that E. coli already possesses the ability to secrete FFA via native drug efflux pumps or other transport machinery and sought to identify the genes responsible in this study such that they could be overexpressed to allow improved production of FFA.
- Nervonic Acid [cytoplasm] <=> Nervonic Acid [extracellular]. CE2513td, no gene assigned. no evidence for such reaction,diffusion is assumed.
- 15-Hydroxy-(8Z,11Z,13E)-Eicosatrienoate [cytoplasm] + ATP [cytoplasm] + H2O [cytoplasm] => 15-Hydroxy-(8Z,11Z,13E)-Eicosatrienoate [extracellular] + ADP [cytoplasm] + H+ [cytoplasm] + Orthophosphate [cytoplasm]. Transport of 15-Hydroxy- (8Z, 11Z, 13E)-Eicosatrienoate, Active Transport, no gene assigned. Energy required for efflux of long chain fatty acids. We surmised that E. coli already possesses the ability to secrete FFA via native drug efflux pumps or other transport machinery and sought to identify the genes responsible in this study such that they could be overexpressed to allow improved production of FFA.
- Quinonoid Dihydrobiopterin [extracellular] <=> Quinonoid Dihydrobiopterin [cytoplasm]. Transport by Ent1/Ent2 into Extracellular Space, encoded by SLC29A2 or SLC29A1. PMID 20956085. The molecular basis of BH(2), and BH(4) across the plasma membrane is ENT2. hENT1 could also transport the pterins but less efficiently.  PMID: 20956085"
- O-Methylhippurate [cytoplasm] <=> O-Methylhippurate [extracellular]. Transport of O-Methylhippurate, Extracellular, no gene assigned.
- ATP [cytoplasm] + Cis,Cis-11,14-Eicosadienoic Acid [cytoplasm] + H2O [cytoplasm] => ADP [cytoplasm] + Cis,Cis-11,14-Eicosadienoic Acid [extracellular] + H+ [cytoplasm] + Orthophosphate [cytoplasm]. Transport of Cis, Cis-11, 14-Eicosadienoyl Coenzyme A, Active Transport, no gene assigned. energy required for efflux of long chain fatty acids. We surmised that E. coli already possesses the ability to secrete FFA via native drug efflux pumps or other transport machinery and sought to identify the genes responsible in this study such that they could be overexpressed to allow improved production of FFA.
- Cis,Cis-11,14-Eicosadienoic Acid [cytoplasm] <=> Cis,Cis-11,14-Eicosadienoic Acid [extracellular]. Transport of Cis, Cis-11, 14-Eicosadienoyl Coenzyme A, Diffusion, no gene assigned. no evidence for such reaction,diffusion is assumed.
- 15-Deoxy-Prostaglandin J2 [cytoplasm] + ATP [cytoplasm] + H2O [cytoplasm] => 15-Deoxy-Prostaglandin J2 [extracellular] + ADP [cytoplasm] + H+ [cytoplasm] + Orthophosphate [cytoplasm]. Transport (ATP-Dependent) into Extracellular Space, encoded by ABCC4 or ABCC1.
- N-Methylsalsolinol [cytoplasm] + H+ [cytoplasm] <=> N-Methylsalsolinol [extracellular] + H+ [extracellular]. Transport by Pmat Transporter into Extracellular Space (EC 3.6.3.44), encoded by SLC29A4. evidence for uptake in vitro in kidney cells, probably through the PMAT transporter using proton gradient
- 5-S-Glutathionyl-Dopamine [cytoplasm] + ATP [cytoplasm] + H2O [cytoplasm] => 5-S-Glutathionyl-Dopamine [extracellular] + ADP [cytoplasm] + H+ [cytoplasm] + Orthophosphate [cytoplasm]. Transport of 5-S-Glutathionyl-Dopamine (EC 3.6.3.44), encoded by RALBP1 or ABCC1. Comound was found in CSF, so it needs to be secreted. Gsh conjugate is transported out the cells and hydrolyzed by ggt and dipeptidases to the corresponding cys-dopamine. RLIP76 (10928) can  catalyze transport of glutathione conjugates. RLIP76 is a multifunctional protein important for utilizing the energy currency adenosine triphosphate to transport various chemical materials outside
- 5-S-Glutathionyl-L-Dopa [cytoplasm] + ATP [cytoplasm] + H2O [cytoplasm] => 5-S-Glutathionyl-L-Dopa [extracellular] + ADP [cytoplasm] + H+ [cytoplasm] + Orthophosphate [cytoplasm]. Transport of 5-S-Glutathionyl-L-Dopa (EC 3.6.3.44), encoded by RALBP1 or ABCC1. Compound was found in CSF, so it needs to be secreted. RLIP76 (10928) and MRP1 (4363) are known by being capable to transport glutathione conjugates.
- 21-Hydroxyallopregnanolone [cytoplasm] + ATP [cytoplasm] + H2O [cytoplasm] => 21-Hydroxyallopregnanolone [extracellular] + ADP [cytoplasm] + H+ [cytoplasm] + Orthophosphate [cytoplasm]. Transport of 21-Hydroxyallopregnanolone, Extracellular, encoded by ABCB1. Our studies indicate that several sex-steroid hormones are substrates for P-gp-mediated transport and are also able to induce P-gp expression at both the protein and mRNA level in vitro. Stimulation of P-gp ATPase catalytic activity by steroid hormones was also observed, suggesting physical interactions and identifying a need for further investigations to understand the in vivo effects of endogenous and synthetic steroid hormones on the expression and function of P-gp.
- 1,2-Dehydrosalsolinol [cytoplasm] <=> 1,2-Dehydrosalsolinol [extracellular]. Transport of 6, 7-Dihydroxy-1, 2, 3, 4-Tetrahydroisoquinoline, no gene assigned. It is found in urine so it should be transported
- Peroxynitrite [cytoplasm] <=> Peroxynitrite [extracellular]. Peroxynitrite Diffusion, Cytosol, no gene assigned. Small molecule allows diffusion
- Androsterone Sulfate [cytoplasm] <=> Androsterone Sulfate [extracellular]. Transport of Androsterone Sulfate, no gene assigned.
- 5-Methoxytryptophol [cytoplasm] <=> 5-Methoxytryptophol [extracellular]. 5-Methoxytryptophol Transport, Cytosol, encoded by SLC22A8 or SLC22A6. Greater uptake with OAT1 compared to OAT3. Also knnown as OAT3 (SLC22A8) and OAT1 (SLC22A6). Secretion of CE620 5also occur.
- 5,12,20-Trihete [cytoplasm] + ATP [cytoplasm] + H2O [cytoplasm] => 5,12,20-Trihete [extracellular] + ADP [cytoplasm] + H+ [cytoplasm] + Orthophosphate [cytoplasm]. Transport of 5, 12, 20-Trihete, Active Transport, no gene assigned. The transport of leukotriene C4 (LTC4) in membrane vesicles prepared from KCP-4 cells was facilitated by an ATP-dependent pump that appeared very similar to the GS-X pump. Transport mechanism similar to LTC4 is assumed.
- 15R-Hydroxy-5Z,8Z,11Z,13E,17Z-Eicosapentaenoic Acid [cytoplasm] + ATP [cytoplasm] + H2O [cytoplasm] => 15R-Hydroxy-5Z,8Z,11Z,13E,17Z-Eicosapentaenoic Acid [extracellular] + ADP [cytoplasm] + H+ [cytoplasm] + Orthophosphate [cytoplasm]. Transport of 15(R)-HEPE, Extracellular Space, Active Transport (EC 3.1.2.2), no gene assigned. Energy required for efflux of long chain fatty acids. We surmised that E. coli already possesses the ability to secrete FFA via native drug efflux pumps or other transport machinery and sought to identify the genes responsible in this study such that they could be overexpressed to allow improved production of FFA.
- Leukotriene B5 [cytoplasm] + ATP [cytoplasm] + H2O [cytoplasm] => Leukotriene B5 [extracellular] + ADP [cytoplasm] + H+ [cytoplasm] + Orthophosphate [cytoplasm]. Transport of Leukotriene B5, Active Transport, no gene assigned. The transport of leukotriene C4 (LTC4) in membrane vesicles prepared from KCP-4 cells was facilitated by an ATP-dependent pump that appeared very similar to the GS-X pump. Transport mechanism similar to LTC4 is assumed.
- (+-)-5-Hydroxy-6E,8Z,11Z,14Z,17Z-Eicosapentaenoic Acid [cytoplasm] + ATP [cytoplasm] + H2O [cytoplasm] => (+-)-5-Hydroxy-6E,8Z,11Z,14Z,17Z-Eicosapentaenoic Acid [extracellular] + ADP [cytoplasm] + H+ [cytoplasm] + Orthophosphate [cytoplasm]. Transport (ATP-Dependent) into Extracellular Space, encoded by ABCC4 or ABCC1.
- 18R-Hydroxy-5Z,8Z,11Z,14Z,16E-Eicosapentaenoic Acid [cytoplasm] + ATP [cytoplasm] + H2O [cytoplasm] => 18R-Hydroxy-5Z,8Z,11Z,14Z,16E-Eicosapentaenoic Acid [extracellular] + ADP [cytoplasm] + H+ [cytoplasm] + Orthophosphate [cytoplasm]. Transport (ATP-Dependent) into Extracellular Space (EC 3.6.3.44), encoded by ABCC4 or ABCC1.
- 5,15-Dihydroxyeicosatetraenoic Acid [cytoplasm] + ATP [cytoplasm] + H2O [cytoplasm] => 5,15-Dihydroxyeicosatetraenoic Acid [extracellular] + ADP [cytoplasm] + H+ [cytoplasm] + Orthophosphate [cytoplasm]. Transport (ATP-Dependent) into Extracellular Space (EC 3.6.3.44), encoded by ABCC4 or ABCC1.
- L-Cysteinylglycine [extracellular] + 2 H+ [extracellular] => L-Cysteinylglycine [cytoplasm] + 2 H+ [cytoplasm]. CGLYt3_2_, encoded by SLC15A2.
- Cholate [extracellular] + 2 Sodium [extracellular] => Cholate [cytoplasm] + 2 Sodium [cytoplasm]. Cholate transport via sodium cotransport, encoded by SLC10A1 or SLC10A2. electrogenic uptake NJ
- Choline Phosphate [extracellular] <=> Choline Phosphate [cytoplasm]. Transport of Choline Phosphate, no gene assigned.
- Cholesterol Sulfate [cytoplasm] => Cholesterol Sulfate [extracellular]. Transport of Cholesterol Sulfate, Extracellular Space, within Lipoproteins, no gene assigned. Lipids, retinyl palmitate, squalene and non-cholesterol sterols were measured at baseline and after 3, 4, 6, 9, 12 and 24 h postprandially in plasma, chylomicron, VLDL and VLDL bottom and, in six randomly chosen subjects, also in IDL, LDL and HDL. In the fasting samples, squalene was mainly transported in LDL and HDL, whereas in squalene-supplemented postprandium most of squalene was carried in the triglyceride-rich lipoproteins. Postprandial squalene and retinyl palmitate curves closely resembled each other. After the squalene-enriched dietary fat load, squalene was significantly increased co